One subsystem of 446.995 (emmamglass/PATHGENN), a genome-scale metabolic model of Legionella pneumophila: 11 reactions and 12 genes.
The model file names no subsystems; reactions are grouped by the subsystem or pathway that their identifiers have in BiGG, VMH, KEGG or MetaCyc, so a group may be only a fragment of its pathway.
The model names genes by KEGG entries, such as bur:Bcep18194_B2855. These are probably homologs, not this organism's own genes.

1. PYRIDOXINE-4-DEHYDROGENASE-RXN, EC 1.1.1.65
   Pyridoxol + NADP <=> Pyridoxal + NADPH + H+  (cytosol)
   Genes: bur:Bcep18194_B2855

2. 1.4.3.5 (Plastidal)
   Pyridoxamine phosphate + H2O + O2 => NH3 + Pyridoxal phosphate + H2O2  (cytosol)
   Genes: lcd:clem_12380 or lpn:lpg0536 or lpf:lpl2068

3. Pyridoxine:oxygen oxidoreductase (deaminating), EC 1.1.3.12, 1.4.3.5
   O2 + Pyridoxol => H2O2 + Pyridoxal  (cytosol)
   Genes: lcd:clem_12380 or lpn:lpg0536 or lpf:lpl2068

4. Pyridoxamine:oxygen oxidoreductase (deaminating), EC 1.4.3.5
   PM + H2O + O2 => NH3 + H2O2 + Pyridoxal  (cytosol)
   Genes: lcd:clem_12380 or lpn:lpg0536 or lpf:lpl2068

5. NAD-dependent threonine 4-phosphate dehydrogenase, EC 1.1.1.262
   4-(Phosphonooxy)-threonine + NAD <=> 2-Amino-3-oxo-4-phosphonooxybutyrate + NADH + H+  (cytosol)
   Genes: rhj:HZY79_12550 or lpn:lpg0299

6. rxn05116
   H+ + 2-Amino-3-oxo-4-phosphonooxybutyrate => 3-Amino-2-oxopropyl phosphate + CO2  (cytosol)
   Genes: rhj:HZY79_12550 or lpn:lpg0299

7. pyridoxine 5'-phosphate synthase, EC 2.6.99.2
   1-deoxy-D-xylulose5-phosphate + 3-Amino-2-oxopropyl phosphate => 2 H2O + Phosphate + H+ + Pyridoxine phosphate  (cytosol)
   Genes: ctt:CtCNB1_0984 or lpo:LPO_1030 or dsf:UWK_02766

8. 1.4.3.5 (Plastidal)
   Pyridoxine phosphate + O2 => Pyridoxal phosphate + H2O2  (cytosol)
   Genes: lcd:clem_12380 or lpn:lpg0536 or lpf:lpl2068

9. O-Phospho-4-hydroxy-L-threonine phospho-lyase (adding water), EC 4.2.3.1
   H2O + 4-(Phosphonooxy)-threonine => 4-Hydroxy-L-threonine + Phosphate  (cytosol)
   Genes: lpf:lpl1383

10. O-Phospho-4-hydroxy-L-threonine:2-oxoglutarate aminotransferase, EC 2.6.1.52
   4-(Phosphonooxy)-threonine + 2-Oxoglutarate <=> 2-Oxo-3-hydroxy-4-phosphobutanoate + L-Glutamate  (cytosol)
   Genes: lpu:LPE509_01785

11. 4-phospho-D-erythronate:NAD+ 2-oxidoreductase, EC 1.1.1.290
   4-Phosphoerythronate + NAD <=> 2-Oxo-3-hydroxy-4-phosphobutanoate + NADH + H+  (cytosol)
   Genes: lpf:lpl0949

Subsystem: Vitamin B6 metabolism